A KEGG organism pathway
Organism: Rhizobium sp. BT03 (Prokaryotes > Bacteria > Alphaproteobacteria > Rhizobium)
Derived from the reference map by orthology, which does not show that the pathway is active here.
Only part of this genome's gene assignments is listed here.

[Reactions]
- Crotonoyl-CoA => (S)-3-Hydroxybutanoyl-CoA. (S)-3-Hydroxybutanoyl-CoA <=> Crotonoyl-CoA + H2O (R03026, EC 4.2.1.17). Catalysed by enoyl-CoA hydratase: QMO80_002219.
- Acetoacetyl-CoA => Acetyl-CoA. 2 Acetyl-CoA <=> CoA + Acetoacetyl-CoA (R00238, EC 2.3.1.9). Catalysed by acetyl-CoA C-acetyltransferase: QMO80_002751.
- [Dihydrolipoyllysine-residue succinyltransferase] S-glutaryldihydrolipoyllysine => Glutaryl-CoA. Glutaryl-CoA + Enzyme N6-(dihydrolipoyl)lysine <=> CoA + [Dihydrolipoyllysine-residue succinyltransferase] S-glutaryldihydrolipoyllysine (R02571, EC 2.3.1.61). Catalysed by 2-oxoglutarate dehydrogenase E2 component (dihydrolipoamide succinyltransferase): odhB (QMO80_002912).
- Enzyme N6-(dihydrolipoyl)lysine => Enzyme N6-(lipoyl)lysine. Enzyme N6-(dihydrolipoyl)lysine + NAD+ <=> Enzyme N6-(lipoyl)lysine + NADH + H+ (R07618, EC 1.8.1.4). Catalysed by dihydrolipoyl dehydrogenase: lpdA (QMO80_000607), lpdA (QMO80_002917), lpdA (QMO80_005975).
- L-Lysine <=> (3S)-3,6-Diaminohexanoate (R00461, EC 5.4.3.2). Catalysed by lysine 2,3-aminomutase: QMO80_002783.

The pathway described above: Lysine degradation - Rhizobium sp. BT03
KEGG pathway rhiz00310
Class: Metabolism > Amino acid metabolism
